Cardiolipin Biosynthesis CL(22:5(7Z,10Z,13Z,16Z,19Z)/18:0/14:0/18:1(9Z)) (SMP0319391)

Organism: Mus musculus
Category: Metabolite Pathway / Metabolic

Summary
Cardiolipin (CL) is an important component of the inner mitochondrial membrane where it constitutes about 20% of the total lipid composition. It is essential for the optimal function of numerous enzymes that are involved in mitochondrial energy metabolism (Wikipedia). Cardiolipin biosynthesis occurs mainly in the mitochondria, but there also exists an alternative synthesis route for CDP-diacylglycerol that takes place in the endoplasmic reticulum. This second route may supplement this pathway. All membrane-localized enzymes are coloured dark green in the image. First, dihydroxyacetone phosphate (or glycerone phosphate) from glycolysis is used by the cytosolic enzyme glycerol-3-phosphate dehydrogenase [NAD(+)] to synthesize sn-glycerol 3-phosphate. Second, the mitochondrial outer membrane enzyme glycerol-3-phosphate acyltransferase esterifies an acyl-group to the sn-1 position of sn-glycerol 3-phosphate to form 1-acyl-sn-glycerol 3-phosphate (lysophosphatidic acid or LPA). Third, the enzyme 1-acyl-sn-glycerol-3-phosphate acyltransferase converts LPA into phosphatidic acid (PA or 1,2-diacyl-sn-glycerol 3-phosphate) by esterifying an acyl-group to the sn-2 position of the glycerol backbone. PA is then transferred to the inner mitochondrial membrane to continue cardiolipin synthesis. Fourth, magnesium-dependent phosphatidate cytidylyltransferase catalyzes the conversion of PA into CDP-diacylglycerol. Fifth, CDP-diacylglycerol--glycerol-3-phosphate 3-phosphatidyltransferase synthesizes phosphatidylglycerophosphate (PGP). Sixth, phosphatidylglycerophosphatase and protein-tyrosine phosphatase dephosphorylates PGP to form phosphatidylglycerol (PG). Last, cardiolipin synthase catalyzes the synthesis of cardiolipin by transferring a phosphatidyl group from a second CDP-diacylglycerol to PG. It requires a divalent metal cation cofactor.

References
PMID 3027100, PMID 3755721, PMID 3015943, PMID 1721057, PMID 16682971, PMID 16141072